Lactobacillus reuteri MM4-1A (Tjmoutinho/Lactobacillus): Transport
Organism: Limosilactobacillus reuteri MM4-1A
86 reactions and 57 genes.
The model file names no subsystems; reactions are grouped by the subsystem or pathway that their identifiers have in BiGG, VMH, KEGG or MetaCyc, so a group may be only a fragment of its pathway.

1. hydrogenase (ubiquinone-8: 2 protons) (rxn10118_c), EC 1.18.99.1
   2 H+ [cytosol] + H2 [cytosol] + Ubiquinone-8 [cytosol] => 2 H+ [extracellular] + Ubiquinol-8 [cytosol]
   Genes: 548485_._3_._peg_._503

2. L-methionine R-oxide transport via ABC system (rxn05614_c)
   H2O [cytosol] + ATP [cytosol] + L-methionine R-oxide [extracellular] => ADP [cytosol] + Phosphate [cytosol] + H+ [cytosol] + L-methionine R-oxide [cytosol]
   Genes: (548485_._3_._peg_._1379 or 548485_._3_._peg_._1488 or 548485_._3_._peg_._677) and 548485_._3_._peg_._1377

3. Lead (Pb+2) ABC transporter (rxn10344_c)
   H2O [cytosol] + ATP [cytosol] + Pb [cytosol] => ADP [cytosol] + Phosphate [cytosol] + H+ [cytosol] + Pb [extracellular]
   Genes: 548485_._3_._peg_._1365 or 548485_._3_._peg_._608 or 548485_._3_._peg_._835 or 548485_._3_._peg_._836

4. glycine transport in/out via proton symport (rxn05582_c), EC 2.A.3.1.-
   Glycine [extracellular] + H+ [extracellular] <=> Glycine [cytosol] + H+ [cytosol]
   Genes: 548485_._3_._peg_._1567 or 548485_._3_._peg_._244

5. salicin transport via PEP:Pyr PTS (rxn05647_c)
   Phosphoenolpyruvate [cytosol] + Salicin [extracellular] <=> Pyruvate [cytosol] + Salicin-6P [cytosol]
   Genes: 548485_._3_._peg_._1812 or 548485_._3_._peg_._633

6. D-glucosamine transport via PEP:Pyr PTS (rxn05569_c)
   Phosphoenolpyruvate [cytosol] + GLUM [extracellular] <=> Pyruvate [cytosol] + D-Glucosamine phosphate [cytosol]
   Genes: 548485_._3_._peg_._1812 or 548485_._3_._peg_._633

7. D-fructose transport via PEP:Pyr PTS (rxn05560_c)
   Phosphoenolpyruvate [cytosol] + D-Fructose [extracellular] <=> Pyruvate [cytosol] + D-fructose-1-phosphate [cytosol]
   Genes: 548485_._3_._peg_._1812 or 548485_._3_._peg_._633

8. mannitol transport via PEP:Pyr PTS (rxn05617_c)
   Phosphoenolpyruvate [cytosol] + D-Mannitol [extracellular] <=> Pyruvate [cytosol] + D-mannitol-1-phosphate [cytosol]
   Genes: 548485_._3_._peg_._1812 or 548485_._3_._peg_._633

9. maltose transport via PEP:Pyr PTS (rxn05607_c)
   Phosphoenolpyruvate [cytosol] + Maltose [extracellular] <=> Pyruvate [cytosol] + maltose-6-phosphate [cytosol]
   Genes: 548485_._3_._peg_._1812 or 548485_._3_._peg_._633

10. sucrose transport via PEP:Pyr PTS (rxn05655_c)
   Phosphoenolpyruvate [cytosol] + Sucrose [extracellular] <=> Pyruvate [cytosol] + 6-Phosphosucrose [cytosol]
   Genes: 548485_._3_._peg_._1812 or 548485_._3_._peg_._633

11. Galactitol transport via PEP:Pyr PTS (rxn05567_c)
   Phosphoenolpyruvate [cytosol] + Dulcose [extracellular] <=> Pyruvate [cytosol] + Galactitol 1-phosphate [cytosol]
   Genes: (548485_._3_._peg_._1812 or 548485_._3_._peg_._633) and 548485_._3_._peg_._168

12. N-Acetyl-D-glucosamine transport via PEP:Pyr PTS (rxn05485_c)
   Phosphoenolpyruvate [cytosol] + N-Acetyl-D-glucosamine [extracellular] <=> Pyruvate [cytosol] + N-Acetyl-D-glucosamine 6-phosphate [cytosol]
   Genes: 548485_._3_._peg_._1812 or 548485_._3_._peg_._633

13. arbutin transport via PEP:Pyr PTS (rxn05501_c)
   Phosphoenolpyruvate [cytosol] + Ursin [extracellular] <=> Pyruvate [cytosol] + Arbutin-6P [cytosol]
   Genes: 548485_._3_._peg_._1812 or 548485_._3_._peg_._633

14. D-sorbitol transport via PEP:Pyr PTS (rxn10184_c)
   Phosphoenolpyruvate [cytosol] + Sorbitol [extracellular] <=> Pyruvate [cytosol] + Sorbitol 6-phosphate [cytosol]
   Genes: 548485_._3_._peg_._1812 or 548485_._3_._peg_._633

15. D-mannose transport via PEP:Pyr PTS (rxn05610_c)
   Phosphoenolpyruvate [cytosol] + D-Mannose [extracellular] <=> Pyruvate [cytosol] + D-mannose-6-phosphate [cytosol]
   Genes: 548485_._3_._peg_._1812 or 548485_._3_._peg_._633

16. D-glucose transport via PEP:Pyr PTS (rxn05226_c)
   D-Glucose [extracellular] + Phosphoenolpyruvate [cytosol] <=> Pyruvate [cytosol] + D-glucose-6-phosphate [cytosol]
   Genes: 548485_._3_._peg_._1812 or 548485_._3_._peg_._633

17. trehalose transport via PEP:Pyr PTS (rxn02005_c)
   Phosphoenolpyruvate [cytosol] + TRHL [extracellular] <=> Pyruvate [cytosol] + Trehalose 6-phosphate [cytosol]
   Genes: 548485_._3_._peg_._1812 or 548485_._3_._peg_._633

18. cellobiose transport via PEP:Pyr PTS (rxn05518_c)
   Phosphoenolpyruvate [cytosol] + CELB [extracellular] <=> Pyruvate [cytosol] + cellobiose 6-phoshate [cytosol]
   Genes: 548485_._3_._peg_._1418

19. Cadmium-translocating P-type ATPase (rxn05516_c), EC 3.6.3.3, 3.6.3.46, 3.A.3.-.-
   H2O [cytosol] + ATP [cytosol] + Cd2+ [cytosol] => ADP [cytosol] + Phosphate [cytosol] + H+ [cytosol] + Cd2+ [extracellular]
   Genes: 548485_._3_._peg_._1365 or 548485_._3_._peg_._608 or 548485_._3_._peg_._835 or 548485_._3_._peg_._836

20. H2Ot5 (rxn05319_c)
   H2O [cytosol] => H2O [extracellular]

21. Na+/glutamate symport (rxn05298_c)
   L-Glutamate [extracellular] + Na+ [extracellular] <=> L-Glutamate [cytosol] + Na+ [cytosol]
   Genes: 548485_._3_._peg_._69

22. L-arabinose transport via proton symport (rxn05500_c)
   H+ [extracellular] + L-Arabinose [extracellular] <=> H+ [cytosol] + L-Arabinose [cytosol]
   Genes: 548485_._3_._peg_._655

23. D-gluconate transport via proton symport, reversible (rxn05571_c)
   H+ [extracellular] + GLCN [extracellular] <=> H+ [cytosol] + GLCN [cytosol]
   Genes: 548485_._3_._peg_._1184

24. Ammonia transport via diffusion (rxn05466_c)
   NH3 [extracellular] <=> NH3 [cytosol]
   Genes: 548485_._3_._peg_._851

25. arginine/ornithine antiporter (rxn10131_c)
   L-Arginine [extracellular] + Ornithine [cytosol] <=> L-Arginine [cytosol] + Ornithine [extracellular]
   Genes: 548485_._3_._peg_._455 or 548485_._3_._peg_._622 or 548485_._3_._peg_._623 or 548485_._3_._peg_._719 or 548485_._3_._peg_._880

26. iron (II) transport via ABC system (rxn05555_c)
   H2O [cytosol] + ATP [cytosol] + Fe2+ [extracellular] => ADP [cytosol] + Phosphate [cytosol] + H+ [cytosol] + Fe2+ [cytosol]
   Genes: 548485_._3_._peg_._1232

27. phosphate-transporting ATPase (rxn05145_c), EC 3.6.3.27, 3.A.1.7.-, 7.3.2.1
   H2O [cytosol] + ATP [cytosol] + Phosphate [extracellular] <=> ADP [cytosol] + 2 Phosphate [cytosol] + H+ [cytosol]
   Genes: 548485_._3_._peg_._695 and 548485_._3_._peg_._696 and 548485_._3_._peg_._697 and 548485_._3_._peg_._698

28. nonpolar-amino-acid-transporting ATPase (rxn05219_c), EC 3.6.3.22
   H2O [cytosol] + ATP [cytosol] + L-Methionine [extracellular] => ADP [cytosol] + Phosphate [cytosol] + L-Methionine [cytosol] + H+ [cytosol]
   Genes: (548485_._3_._peg_._1379 or 548485_._3_._peg_._1488 or 548485_._3_._peg_._677) and 548485_._3_._peg_._1377

29. cytochrome oxidase bo3 (ubiquinol-8: 2.5 protons) (rxn10113_c)
   0.5 O2 [cytosol] + 2.5 H+ [cytosol] + Ubiquinol-8 [cytosol] => H2O [cytosol] + 2.5 H+ [extracellular] + Ubiquinone-8 [cytosol]
   Genes: 548485_._3_._peg_._503 and 548485_._3_._peg_._504

30. zinc transport via ABC system (rxn05150_c), EC 3.A.1.15.-, 7.2.2.s
   H2O [cytosol] + ATP [cytosol] + Zn2+ [extracellular] => ADP [cytosol] + Phosphate [cytosol] + Zn2+ [cytosol] + H+ [cytosol]
   Genes: 548485_._3_._peg_._1404

31. D-serine transport via proton symport (rxn05649_c), EC 2.A.3.1.-
   H+ [extracellular] + D-Serine [extracellular] <=> H+ [cytosol] + D-Serine [cytosol]
   Genes: 548485_._3_._peg_._1567 or 548485_._3_._peg_._244

32. SERt2 (rxn05307_c), EC 2.A.42.-.-
   L-Serine [extracellular] + H+ [extracellular] <=> L-Serine [cytosol] + H+ [cytosol]
   Genes: 548485_._3_._peg_._1567 or 548485_._3_._peg_._244

33. D-xylose transport in via proton symport (rxn05671_c)
   H+ [extracellular] + Xylose [extracellular] <=> H+ [cytosol] + Xylose [cytosol]
   Genes: 548485_._3_._peg_._655

34. D-methionine transport via ABC system (rxn05183_c), EC 7.4.2.j
   H2O [cytosol] + ATP [cytosol] + D-Methionine [extracellular] => ADP [cytosol] + Phosphate [cytosol] + H+ [cytosol] + D-Methionine [cytosol]
   Genes: (548485_._3_._peg_._1379 or 548485_._3_._peg_._1488 or 548485_._3_._peg_._677) and 548485_._3_._peg_._1377

35. Xanthine ion-coupled transport (rxn05202_c), EC 2.A.40.-.-
   H+ [extracellular] + XAN [extracellular] <=> H+ [cytosol] + XAN [cytosol]
   Genes: 548485_._3_._peg_._461

36. riboflavin transport in via proton symport (rxn05645_c)
   H+ [extracellular] + Riboflavin [extracellular] <=> H+ [cytosol] + Riboflavin [cytosol]
   Genes: 548485_._3_._peg_._1147

37. D-alanine transport via proton symport (rxn05494_c), EC 2.A.3.1.-
   H+ [extracellular] + D-Alanine [extracellular] <=> H+ [cytosol] + D-Alanine [cytosol]
   Genes: (548485_._3_._peg_._1567 or 548485_._3_._peg_._244) or (548485_._3_._peg_._1567 or 548485_._3_._peg_._244)

38. D-galactose transport in via proton symport (rxn05566_c)
   H+ [extracellular] + Galactose [extracellular] <=> H+ [cytosol] + Galactose [cytosol]
   Genes: 548485_._3_._peg_._655 or 548485_._3_._peg_._584

39. cytosine transport in via proton symport (rxn05527_c)
   H+ [extracellular] + Cytosine [extracellular] <=> H+ [cytosol] + Cytosine [cytosol]
   Genes: 548485_._3_._peg_._1343

40. Na+/malate symporter (rxn05207_c)
   L-Malate [extracellular] + Na+ [extracellular] <=> L-Malate [cytosol] + Na+ [cytosol]
   Genes: 548485_._3_._peg_._736

41. Maltose permease MAL31 (rxn05605_c), EC 2.A.56.-.-
   H+ [extracellular] + L-Malate [extracellular] <=> H+ [cytosol] + L-Malate [cytosol]
   Genes: 548485_._3_._peg_._736

42. L-lysine reversible transport via proton symport (rxn09674_c)
   L-Lysine [extracellular] + H+ [extracellular] <=> L-Lysine [cytosol] + H+ [cytosol]
   Genes: 548485_._3_._peg_._765 or 548485_._3_._peg_._766

43. ATP phosphohydrolase (ferric-ion-transporting) (rxn05195_c), EC 3.6.3.30, 7.2.2.e
   H2O [cytosol] + ATP [cytosol] + fe3 [extracellular] => ADP [cytosol] + Phosphate [cytosol] + H+ [cytosol] + fe3 [cytosol]

44. Proton sodium antiport (rxn05209_c)
   H+ [cytosol] + Na+ [extracellular] <=> H+ [extracellular] + Na+ [cytosol]
   Genes: 548485_._3_._peg_._1386 or 548485_._3_._peg_._174 or (548485_._3_._peg_._1351 and 548485_._3_._peg_._174)

45. Nitrate reductase (Menaquinol-8) (rxn10121_c)
   2 H+ [cytosol] + Nitrate [cytosol] + Menaquinol 8 [cytosol] <=> H2O [cytosol] + 2 H+ [extracellular] + Nitrite [cytosol] + Menaquinone 8 [cytosol]
   Genes: 548485_._3_._peg_._1773 and 548485_._3_._peg_._1774 and 548485_._3_._peg_._1775 and 548485_._3_._peg_._1776

46. manganese transport in via proton symport (rxn05618_c), EC 2.A.55.-.-
   Mn2+ [extracellular] + H+ [extracellular] => Mn2+ [cytosol] + H+ [cytosol]
   Genes: 548485_._3_._peg_._428 or 548485_._3_._peg_._708

47. cobalt transport in/out via permease (no H+) (rxn10474_c)
   Co2+ [cytosol] <=> Co2+ [extracellular]
   Genes: 548485_._3_._peg_._463

48. Nitrate reductase (Ubiquinol-8) (rxn10120_c), EC 1.7.99.4
   2 H+ [cytosol] + Nitrate [cytosol] + Ubiquinol-8 [cytosol] => H2O [cytosol] + 2 H+ [extracellular] + Nitrite [cytosol] + Ubiquinone-8 [cytosol]
   Genes: 548485_._3_._peg_._1773 and 548485_._3_._peg_._1774 and 548485_._3_._peg_._1775 and 548485_._3_._peg_._1776

49. L-methionine S-oxide transport via ABC system (rxn05613_c)
   H2O [cytosol] + ATP [cytosol] + L-Methionine S-oxide [extracellular] => ADP [cytosol] + Phosphate [cytosol] + H+ [cytosol] + L-Methionine S-oxide [cytosol]
   Genes: (548485_._3_._peg_._1379 or 548485_._3_._peg_._1488 or 548485_._3_._peg_._677) and 548485_._3_._peg_._1377

50. chlorideion transport out via diffusion (rxn10473_c)
   Cl- [cytosol] <=> Cl- [extracellular]
   Genes: 548485_._3_._peg_._1611

51. Transport of a-ketoglutarate, extracellular (rxn05493_c), EC 2.A.1.6.-
   2-Oxoglutarate [extracellular] + H+ [extracellular] <=> 2-Oxoglutarate [cytosol] + H+ [cytosol]
   Genes: 548485_._3_._peg_._736

52. Mercury (Hg+2) ABC transporter (rxn10343_c)
   H2O [cytosol] + ATP [cytosol] + Hg2+ [cytosol] => ADP [cytosol] + Phosphate [cytosol] + H+ [cytosol] + Hg2+ [extracellular]
   Genes: 548485_._3_._peg_._1365 or 548485_._3_._peg_._608 or 548485_._3_._peg_._835 or 548485_._3_._peg_._836

53. cytochrome oxidase bd (menaquinol-8: 2 protons) (rxn10806_c)
   0.5 O2 [cytosol] + 2 H+ [cytosol] + Menaquinol 8 [cytosol] => H2O [cytosol] + 2 H+ [extracellular] + Menaquinone 8 [cytosol]
   Genes: 548485_._3_._peg_._503 or 548485_._3_._peg_._504

54. Hypoxanthine ion-coupled transport (rxn05201_c)
   H+ [extracellular] + HYXN [extracellular] <=> H+ [cytosol] + HYXN [cytosol]
   Genes: 548485_._3_._peg_._497

55. Biotin ABC transporter (rxn05223_c)
   H2O [cytosol] + ATP [cytosol] + BIOT [extracellular] => ADP [cytosol] + Phosphate [cytosol] + H+ [cytosol] + BIOT [cytosol]
   Genes: 548485_._3_._peg_._1123

56. O2 transport via diffusion (rxn05468_c)
   O2 [extracellular] <=> O2 [cytosol]

57. Uracil permease (rxn05197_c), EC 2.A.40.-.-
   H+ [extracellular] + Uracil [extracellular] <=> H+ [cytosol] + Uracil [cytosol]
   Genes: 548485_._3_._peg_._637

58. ATP phosphohydrolase (polar-amino-acid-importing) (rxn05155_c), EC 3.6.3.21, 7.4.2.1
   H2O [cytosol] + ATP [cytosol] + L-Glutamine [extracellular] => ADP [cytosol] + Phosphate [cytosol] + L-Glutamine [cytosol] + H+ [cytosol]
   Genes: 548485_._3_._peg_._245 or 548485_._3_._peg_._754

59. Potassium uptake (rxn05206_c), EC 1.A.1.-.-
   K+ [extracellular] <=> K+ [cytosol]
   Genes: 548485_._3_._peg_._544

60. thiamine transport via ABC system (rxn05177_c), EC 7.6.2.p
   H2O [cytosol] + ATP [cytosol] + Thiamin [extracellular] => ADP [cytosol] + Phosphate [cytosol] + H+ [cytosol] + Thiamin [cytosol]
   Genes: 548485_._3_._peg_._176 and 548485_._3_._peg_._177

61. CO2 transporter via diffusion (rxn05467_c)
   CO2 [extracellular] <=> CO2 [cytosol]

62. NADP transporter (rxn13360_c)
   NADP [extracellular] => NADP [cytosol]

63. Dephospho-CoA transporter (rxn13781_c)
   2 H+ [extracellular] + Dephospho-CoA [extracellular] => 2 H+ [cytosol] + Dephospho-CoA [cytosol]

64. Octadecanoate transport via proton symport (rxn10161_c)
   H+ [extracellular] + ocdca [extracellular] => H+ [cytosol] + ocdca [cytosol]

65. sulfate transport in via proton symport (rxn05651_c), EC 2.A.53.-.-
   Sulfate [extracellular] + H+ [extracellular] => Sulfate [cytosol] + H+ [cytosol]

66. CoA transporter (rxn10832_c)
   CoA [extracellular] => CoA [cytosol]

67. 4-Hydroxybenzoate transport via proton symport (rxn12549_c)
   H+ [extracellular] + 4-Hydroxybenzoate [extracellular] => H+ [cytosol] + 4-Hydroxybenzoate [cytosol]

68. calcium transport in/out via proton antiporter (rxn05514_c), EC 2.A.19.-.-
   Ca2+ [extracellular] + H+ [cytosol] => Ca2+ [cytosol] + H+ [extracellular]

69. HISt2 (rxn05299_c)
   H+ [extracellular] + L-Histidine [extracellular] => H+ [cytosol] + L-Histidine [cytosol]

70. Heme transport via ABC system (rxn05148_c)
   H2O [cytosol] + ATP [cytosol] + Heme [extracellular] => ADP [cytosol] + Phosphate [cytosol] + Heme [cytosol] + H+ [cytosol]

71. L-tryptophan transport in via proton symport (rxn05663_c), EC 2.A.3.1.-
   L-Tryptophan [extracellular] + H+ [extracellular] => L-Tryptophan [cytosol] + H+ [cytosol]

72. L-valine transport in via proton symport (rxn05669_c)
   H+ [extracellular] + L-Valine [extracellular] => H+ [cytosol] + L-Valine [cytosol]

73. Menaquinone transport (rxn12664_c)
   Menaquinone 7 [extracellular] => Menaquinone 7 [cytosol]

74. TYRt6 (rxn05301_c), EC 2.A.3.1.-
   H+ [extracellular] + L-Tyrosine [extracellular] => H+ [cytosol] + L-Tyrosine [cytosol]

75. PHEt6 (rxn05306_c), EC 2.A.3.1.-
   L-Phenylalanine [extracellular] + H+ [extracellular] => L-Phenylalanine [cytosol] + H+ [cytosol]

76. Guanosine ion-coupled transport (rxn05204_c)
   H+ [extracellular] + Guanosine [extracellular] => H+ [cytosol] + Guanosine [cytosol]

77. Branched chain amino acid:H+ symporter (Isoleucine) (rxn05244_c)
   H+ [extracellular] + L-Isoleucine [extracellular] => H+ [cytosol] + L-Isoleucine [cytosol]

78. S-Adenosyl-L-homocysteine transporter (rxn13778_c)
   S-Ribosylhomocysteine [extracellular] => S-Ribosylhomocysteine [cytosol]

79. oligopeptide-transporting ATPase (rxn05544_c), EC 3.6.3.23, 3.A.1.5.-
   H2O [cytosol] + ATP [cytosol] + Ala-Leu [extracellular] => ADP [cytosol] + Phosphate [cytosol] + H+ [cytosol] + Ala-Leu [cytosol]

80. folate transport via proton simport (rxn05255_c)
   H+ [extracellular] + Folate [extracellular] => H+ [cytosol] + Folate [cytosol]

81. nonpolar-amino-acid-transporting ATPase (rxn05161_c), EC 3.6.3.22
   H2O [cytosol] + ATP [cytosol] + L-Leucine [extracellular] => ADP [cytosol] + Phosphate [cytosol] + H+ [cytosol] + L-Leucine [cytosol]

82. spermidine transport via ABC system (rxn05175_c), EC 3.6.3.31
   H2O [cytosol] + ATP [cytosol] + Spermidine [extracellular] => ADP [cytosol] + Phosphate [cytosol] + H+ [cytosol] + Spermidine [cytosol]

83. Copper transport via ABC system (rxn10481_c)
   H2O [cytosol] + ATP [cytosol] + Cu2+ [extracellular] => ADP [cytosol] + Phosphate [cytosol] + Cu2+ [cytosol] + H+ [cytosol]
   Genes: 548485_._3_._peg_._1365 or 548485_._3_._peg_._608 or 548485_._3_._peg_._835 or 548485_._3_._peg_._836

84. Copper-transporting ATPase (rxn05528_c), EC 3.6.3.-, 3.6.3.4, 3.A.3.-.-
   H2O [cytosol] + ATP [cytosol] + Cu2+ [cytosol] => ADP [cytosol] + Phosphate [cytosol] + Cu2+ [extracellular] + H+ [cytosol]
   Genes: 548485_._3_._peg_._1365 or 548485_._3_._peg_._608 or 548485_._3_._peg_._835 or 548485_._3_._peg_._836

85. Mg2+-importing ATPase (rxn10571_c), EC 3.6.3.2, 7.2.2.m
   H2O [cytosol] + ATP [cytosol] + Mg [extracellular] => ADP [cytosol] + Phosphate [cytosol] + H+ [cytosol] + Mg [cytosol]

86. magnesium transport in/out via permease (no H+) (rxn05616_c), EC 1.A.35.-.-
   Mg [cytosol] <=> Mg [extracellular]
   Genes: 548485_._3_._peg_._463

Genes: 548485_._3_._peg_._503, 548485_._3_._peg_._1379, 548485_._3_._peg_._1488, 548485_._3_._peg_._677, 548485_._3_._peg_._1377, 548485_._3_._peg_._1365, 548485_._3_._peg_._608, 548485_._3_._peg_._835, 548485_._3_._peg_._836, 548485_._3_._peg_._1567, 548485_._3_._peg_._244, 548485_._3_._peg_._1812, 548485_._3_._peg_._633, 548485_._3_._peg_._69, 548485_._3_._peg_._655, 548485_._3_._peg_._1184, 548485_._3_._peg_._851, 548485_._3_._peg_._455, 548485_._3_._peg_._622, 548485_._3_._peg_._623, 548485_._3_._peg_._719, 548485_._3_._peg_._880, 548485_._3_._peg_._1232, 548485_._3_._peg_._695, 548485_._3_._peg_._696, 548485_._3_._peg_._697, 548485_._3_._peg_._698, 548485_._3_._peg_._504, 548485_._3_._peg_._1404, 548485_._3_._peg_._168, 548485_._3_._peg_._461, 548485_._3_._peg_._1147, 548485_._3_._peg_._584, 548485_._3_._peg_._1343, 548485_._3_._peg_._736, 548485_._3_._peg_._765, 548485_._3_._peg_._766, 548485_._3_._peg_._1386, 548485_._3_._peg_._174, 548485_._3_._peg_._1351, 548485_._3_._peg_._1773, 548485_._3_._peg_._1774, 548485_._3_._peg_._1775, 548485_._3_._peg_._1776, 548485_._3_._peg_._428, 548485_._3_._peg_._708, 548485_._3_._peg_._463, 548485_._3_._peg_._1611, 548485_._3_._peg_._497, 548485_._3_._peg_._1123, 548485_._3_._peg_._637, 548485_._3_._peg_._245, 548485_._3_._peg_._754, 548485_._3_._peg_._544, 548485_._3_._peg_._176, 548485_._3_._peg_._177, 548485_._3_._peg_._1418